# Cardiolipin Biosynthesis CL(8:0/12:0/a-13:0/21:0) (SMP0227236)

Organism: Homo sapiens
Category: Metabolite Pathway / Metabolic

## Reactions among these elements
1. Dihydroxyacetone phosphate + NADH => Glycerol 3-phosphate + NAD; catalysed by Glycerol-3-phosphate dehydrogenase [NAD(+)], cytoplasmic (GPD1)
2. Octanoyl-CoA + Glycerol 3-phosphate => Coenzyme A + LysoPA(8:0/0:0); catalysed by Glycerol-3-phosphate acyltransferase (GPAM)
3. LysoPA(8:0/0:0) + Lauroyl-CoA => Coenzyme A + PA(8:0/12:0); catalysed by 1-Acyl-sn-glycerol-3-phosphate acyltransferase epsilon

## Proteins
Glycerol-3-phosphate dehydrogenase [NAD(+)], cytoplasmic (GPD1, P21695); 1-Acyl-sn-glycerol-3-phosphate acyltransferase epsilon (AGPAT5, Q9NUQ2); Phosphatidate cytidylyltransferase 2 (CDS2, O95674); CDP-diacylglycerol--glycerol-3-phosphate 3-phosphatidyltransferase, mitochondrial (PGS1, Q32NB8); Phosphatidylglycerophosphatase and protein-tyrosine phosphatase 1 (PTPMT1, Q8WUK0); Cardiolipin synthase (CRLS1, Q9UJA2); Glycerol-3-phosphate acyltransferase

## Genes in the diagram
GPAM

## Metabolites
Coenzyme A; Cytidine monophosphate; Cytidine triphosphate; Dihydroxyacetone phosphate; Glycerol 3-phosphate; Hydrogen Ion; Lauroyl-CoA; LysoPA(8:0/0:0); NAD; NADH; Octanoyl-CoA; PA(8:0/12:0); PG(16:0/16:0); Phosphate; Pyrophosphate; Water

## Summary
Cardiolipin (CL) is an important component of the inner mitochondrial membrane where it constitutes about 20% of the total lipid composition. It is essential for the optimal function of numerous enzymes that are involved in mitochondrial energy metabolism (Wikipedia). Cardiolipin biosynthesis occurs mainly in the mitochondria, but there also exists an alternative synthesis route for CDP-diacylglycerol that takes place in the endoplasmic reticulum. This second route may supplement this pathway. All membrane-localized enzymes are coloured dark green in the image. First, dihydroxyacetone phosphate (or glycerone phosphate) from glycolysis is used by the cytosolic enzyme glycerol-3-phosphate dehydrogenase [NAD(+)] to synthesize sn-glycerol 3-phosphate. Second, the mitochondrial outer membrane enzyme glycerol-3-phosphate acyltransferase esterifies an acyl-group to the sn-1 position of sn-glycerol 3-phosphate to form 1-acyl-sn-glycerol 3-phosphate (lysophosphatidic acid or LPA). Third, the enzyme 1-acyl-sn-glycerol-3-phosphate acyltransferase converts LPA into phosphatidic acid (PA or 1,2-diacyl-sn-glycerol 3-phosphate) by esterifying an acyl-group to the sn-2 position of the glycerol backbone. PA is then transferred to the inner mitochondrial membrane to continue cardiolipin synthesis. Fourth, magnesium-dependent phosphatidate cytidylyltransferase catalyzes the conversion of PA into CDP-diacylglycerol. Fifth, CDP-diacylglycerol--glycerol-3-phosphate 3-phosphatidyltransferase synthesizes phosphatidylglycerophosphate (PGP). Sixth, phosphatidylglycerophosphatase and protein-tyrosine phosphatase dephosphorylates PGP to form phosphatidylglycerol (PG). Last, cardiolipin synthase catalyzes the synthesis of cardiolipin by transferring a phosphatidyl group from a second CDP-diacylglycerol to PG. It requires a divalent metal cation cofactor.

## References
PMID 16678169, PMID 21173190, PMID 22409430, PMID 16460752, PMID 24549054, PMID 7772607, PMID 14702039, PMID 17974005